Exchange and demand reactions in an organism or community that the file does not name (part 4 of 7)
Subsystem of modelKMX_HSA (edkerk/pcSecYeastSpecies), a genome-scale metabolic model of an organism or community that the file does not name. It holds 10906 reactions.

Boundary reactions, cytoplasm, leaves the system: r 1378 5 complex; r 1378 6 complex; r 1378 7 complex; r 1378 8 complex; r 1378 9 complex; r 1379 1 complex; r 1379 10 complex; r 1379 11 complex; r 1379 12 complex; r 1379 13 complex; r 1379 14 complex; r 1379 15 complex; r 1379 16 complex; r 1379 17 complex; r 1379 18 complex; r 1379 19 complex; r 1379 2 complex; r 1379 20 complex; r 1379 21 complex; r 1379 22 complex; r 1379 23 complex; r 1379 24 complex; r 1379 25 complex; r 1379 26 complex; r 1379 27 complex; r 1379 28 complex; r 1379 29 complex; r 1379 3 complex; r 1379 30 complex; r 1379 31 complex; r 1379 4 complex; r 1379 5 complex; r 1379 6 complex; r 1379 7 complex; r 1379 8 complex; r 1379 9 complex; r 1380 10 fwd complex; r 1380 10 rvs complex; r 1380 11 fwd complex; r 1380 11 rvs complex; r 1380 12 fwd complex; r 1380 12 rvs complex; r 1380 13 fwd complex; r 1380 13 rvs complex; r 1380 14 fwd complex; r 1380 14 rvs complex; r 1380 15 fwd complex; r 1380 15 rvs complex; r 1380 16 fwd complex; r 1380 16 rvs complex; r 1380 17 fwd complex; r 1380 17 rvs complex; r 1380 18 fwd complex; r 1380 18 rvs complex; r 1380 19 fwd complex; r 1380 19 rvs complex; r 1380 1 fwd complex; r 1380 1 rvs complex; r 1380 20 fwd complex; r 1380 20 rvs complex; r 1380 21 fwd complex; r 1380 21 rvs complex; r 1380 22 fwd complex; r 1380 22 rvs complex; r 1380 23 fwd complex; r 1380 23 rvs complex; r 1380 2 fwd complex; r 1380 2 rvs complex; r 1380 3 fwd complex; r 1380 3 rvs complex; r 1380 4 fwd complex; r 1380 4 rvs complex; r 1380 5 fwd complex; r 1380 5 rvs complex; r 1380 6 fwd complex; r 1380 6 rvs complex; r 1380 7 fwd complex; r 1380 7 rvs complex; r 1380 8 fwd complex; r 1380 8 rvs complex; r 1380 9 fwd complex; r 1380 9 rvs complex; r 1381 10 fwd complex; r 1381 10 rvs complex; r 1381 11 fwd complex; r 1381 11 rvs complex; r 1381 12 fwd complex; r 1381 12 rvs complex; r 1381 13 fwd complex; r 1381 13 rvs complex; r 1381 14 fwd complex; r 1381 14 rvs complex; r 1381 15 fwd complex; r 1381 15 rvs complex; r 1381 16 fwd complex; r 1381 16 rvs complex; r 1381 17 fwd complex; r 1381 17 rvs complex; r 1381 18 fwd complex; r 1381 18 rvs complex; r 1381 19 fwd complex; r 1381 19 rvs complex; r 1381 1 fwd complex; r 1381 1 rvs complex; r 1381 20 fwd complex; r 1381 20 rvs complex; r 1381 21 fwd complex; r 1381 21 rvs complex; r 1381 22 fwd complex; r 1381 22 rvs complex; r 1381 23 fwd complex; r 1381 23 rvs complex; r 1381 2 fwd complex; r 1381 2 rvs complex; r 1381 3 fwd complex; r 1381 3 rvs complex; r 1381 4 fwd complex; r 1381 4 rvs complex; r 1381 5 fwd complex; r 1381 5 rvs complex; r 1381 6 fwd complex; r 1381 6 rvs complex; r 1381 7 fwd complex; r 1381 7 rvs complex; r 1381 8 fwd complex; r 1381 8 rvs complex; r 1381 9 fwd complex; r 1381 9 rvs complex; r 1382 10 fwd complex; r 1382 10 rvs complex; r 1382 11 fwd complex; r 1382 11 rvs complex; r 1382 12 fwd complex; r 1382 12 rvs complex; r 1382 13 fwd complex; r 1382 13 rvs complex; r 1382 14 fwd complex; r 1382 14 rvs complex; r 1382 15 fwd complex; r 1382 15 rvs complex; r 1382 16 fwd complex; r 1382 16 rvs complex; r 1382 17 fwd complex; r 1382 17 rvs complex; r 1382 18 fwd complex; r 1382 18 rvs complex; r 1382 19 fwd complex; r 1382 19 rvs complex; r 1382 1 fwd complex; r 1382 1 rvs complex.

Boundary reactions, cytoplasm, leaves the system: r 1382 20 fwd complex; r 1382 20 rvs complex; r 1382 21 fwd complex; r 1382 21 rvs complex; r 1382 22 fwd complex; r 1382 22 rvs complex; r 1382 23 fwd complex; r 1382 23 rvs complex; r 1382 24 fwd complex; r 1382 24 rvs complex; r 1382 25 fwd complex; r 1382 25 rvs complex; r 1382 26 fwd complex; r 1382 26 rvs complex; r 1382 2 fwd complex; r 1382 2 rvs complex; r 1382 3 fwd complex; r 1382 3 rvs complex; r 1382 4 fwd complex; r 1382 4 rvs complex; r 1382 5 fwd complex; r 1382 5 rvs complex; r 1382 6 fwd complex; r 1382 6 rvs complex; r 1382 7 fwd complex; r 1382 7 rvs complex; r 1382 8 fwd complex; r 1382 8 rvs complex; r 1382 9 fwd complex; r 1382 9 rvs complex; r 1383 1 fwd complex; r 1383 1 rvs complex; r 1383 2 fwd complex; r 1383 2 rvs complex; r 1383 3 fwd complex; r 1383 3 rvs complex; r 1383 4 fwd complex; r 1383 4 rvs complex; r 1383 5 fwd complex; r 1383 5 rvs complex; r 1383 6 fwd complex; r 1383 6 rvs complex; r 1383 7 fwd complex; r 1383 7 rvs complex; r 1383 8 fwd complex; r 1383 8 rvs complex; r 1383 9 fwd complex; r 1383 9 rvs complex; r 1384 1 complex; r 1384 2 complex; r 1384 3 complex; r 1385 fwd complex; r 1385 rvs complex; r 1386 1 complex; r 1386 2 complex; r 1386 3 complex; r 1386 4 complex; r 1386 5 complex; r 1386 6 complex; r 1387 1 complex; r 1387 2 complex; r 1387 3 complex; r 1387 4 complex; r 1387 5 complex; r 1387 6 complex; r 1388 fwd complex; r 1388 rvs complex; r 1389 1 fwd complex; r 1389 1 rvs complex; r 1389 2 fwd complex; r 1389 2 rvs complex; r 1389 3 fwd complex; r 1389 3 rvs complex; r 1389 4 fwd complex; r 1389 4 rvs complex; r 1389 5 fwd complex; r 1389 5 rvs complex; r 1390 10 fwd complex; r 1390 10 rvs complex; r 1390 11 fwd complex; r 1390 11 rvs complex; r 1390 12 fwd complex; r 1390 12 rvs complex; r 1390 13 fwd complex; r 1390 13 rvs complex; r 1390 14 fwd complex; r 1390 14 rvs complex; r 1390 15 fwd complex; r 1390 15 rvs complex; r 1390 16 fwd complex; r 1390 16 rvs complex; r 1390 17 fwd complex; r 1390 17 rvs complex; r 1390 18 fwd complex; r 1390 18 rvs complex; r 1390 19 fwd complex; r 1390 19 rvs complex; r 1390 1 fwd complex; r 1390 1 rvs complex; r 1390 20 fwd complex; r 1390 20 rvs complex; r 1390 21 fwd complex; r 1390 21 rvs complex; r 1390 22 fwd complex; r 1390 22 rvs complex; r 1390 23 fwd complex; r 1390 23 rvs complex; r 1390 24 fwd complex; r 1390 24 rvs complex; r 1390 25 fwd complex; r 1390 25 rvs complex; r 1390 2 fwd complex; r 1390 2 rvs complex; r 1390 3 fwd complex; r 1390 3 rvs complex; r 1390 4 fwd complex; r 1390 4 rvs complex; r 1390 5 fwd complex; r 1390 5 rvs complex; r 1390 6 fwd complex; r 1390 6 rvs complex; r 1390 7 fwd complex; r 1390 7 rvs complex; r 1390 8 fwd complex; r 1390 8 rvs complex; r 1390 9 fwd complex; r 1390 9 rvs complex; r 1391 complex; r 1392 10 fwd complex; r 1392 10 rvs complex; r 1392 11 fwd complex; r 1392 11 rvs complex; r 1392 12 fwd complex; r 1392 12 rvs complex; r 1392 13 fwd complex; r 1392 13 rvs complex; r 1392 14 fwd complex; r 1392 14 rvs complex; r 1392 15 fwd complex; r 1392 15 rvs complex; r 1392 16 fwd complex; r 1392 16 rvs complex; r 1392 1 fwd complex; r 1392 1 rvs complex; r 1392 2 fwd complex; r 1392 2 rvs complex; r 1392 3 fwd complex; r 1392 3 rvs complex; r 1392 4 fwd complex; r 1392 4 rvs complex.

Boundary reactions, cytoplasm, leaves the system: r 1392 5 fwd complex; r 1392 5 rvs complex; r 1392 6 fwd complex; r 1392 6 rvs complex; r 1392 7 fwd complex; r 1392 7 rvs complex; r 1392 8 fwd complex; r 1392 8 rvs complex; r 1392 9 fwd complex; r 1392 9 rvs complex; r 1393 1 complex; r 1393 2 complex; r 1394 10 fwd complex; r 1394 10 rvs complex; r 1394 11 fwd complex; r 1394 11 rvs complex; r 1394 12 fwd complex; r 1394 12 rvs complex; r 1394 1 fwd complex; r 1394 1 rvs complex; r 1394 2 fwd complex; r 1394 2 rvs complex; r 1394 3 fwd complex; r 1394 3 rvs complex; r 1394 4 fwd complex; r 1394 4 rvs complex; r 1394 5 fwd complex; r 1394 5 rvs complex; r 1394 6 fwd complex; r 1394 6 rvs complex; r 1394 7 fwd complex; r 1394 7 rvs complex; r 1394 8 fwd complex; r 1394 8 rvs complex; r 1394 9 fwd complex; r 1394 9 rvs complex; r 1395 10 fwd complex; r 1395 10 rvs complex; r 1395 11 fwd complex; r 1395 11 rvs complex; r 1395 12 fwd complex; r 1395 12 rvs complex; r 1395 13 fwd complex; r 1395 13 rvs complex; r 1395 14 fwd complex; r 1395 14 rvs complex; r 1395 15 fwd complex; r 1395 15 rvs complex; r 1395 1 fwd complex; r 1395 1 rvs complex; r 1395 2 fwd complex; r 1395 2 rvs complex; r 1395 3 fwd complex; r 1395 3 rvs complex; r 1395 4 fwd complex; r 1395 4 rvs complex; r 1395 5 fwd complex; r 1395 5 rvs complex; r 1395 6 fwd complex; r 1395 6 rvs complex; r 1395 7 fwd complex; r 1395 7 rvs complex; r 1395 8 fwd complex; r 1395 8 rvs complex; r 1395 9 fwd complex; r 1395 9 rvs complex; r 1396 1 complex; r 1396 2 complex; r 1396 3 complex; r 1396 4 complex; r 1396 5 complex; r 1396 6 complex; r 1397 complex; r 1398 10 fwd complex; r 1398 10 rvs complex; r 1398 11 fwd complex; r 1398 11 rvs complex; r 1398 12 fwd complex; r 1398 12 rvs complex; r 1398 13 fwd complex; r 1398 13 rvs complex; r 1398 14 fwd complex; r 1398 14 rvs complex; r 1398 15 fwd complex; r 1398 15 rvs complex; r 1398 16 fwd complex; r 1398 16 rvs complex; r 1398 17 fwd complex; r 1398 17 rvs complex; r 1398 18 fwd complex; r 1398 18 rvs complex; r 1398 19 fwd complex; r 1398 19 rvs complex; r 1398 1 fwd complex; r 1398 1 rvs complex; r 1398 20 fwd complex; r 1398 20 rvs complex; r 1398 21 fwd complex; r 1398 21 rvs complex; r 1398 22 fwd complex; r 1398 22 rvs complex; r 1398 23 fwd complex; r 1398 23 rvs complex; r 1398 24 fwd complex; r 1398 24 rvs complex; r 1398 25 fwd complex; r 1398 25 rvs complex; r 1398 2 fwd complex; r 1398 2 rvs complex; r 1398 3 fwd complex; r 1398 3 rvs complex; r 1398 4 fwd complex; r 1398 4 rvs complex; r 1398 5 fwd complex; r 1398 5 rvs complex; r 1398 6 fwd complex; r 1398 6 rvs complex; r 1398 7 fwd complex; r 1398 7 rvs complex; r 1398 8 fwd complex; r 1398 8 rvs complex; r 1398 9 fwd complex; r 1398 9 rvs complex; r 1399 1 complex; r 1399 2 complex; r 1400 1 fwd complex; r 1400 1 rvs complex; r 1400 2 fwd complex; r 1400 2 rvs complex; r 1401 1 complex; r 1401 10 complex; r 1401 11 complex; r 1401 12 complex; r 1401 13 complex; r 1401 14 complex; r 1401 15 complex; r 1401 16 complex; r 1401 17 complex; r 1401 18 complex; r 1401 19 complex; r 1401 2 complex; r 1401 20 complex; r 1401 21 complex; r 1401 22 complex; r 1401 23 complex; r 1401 24 complex; r 1401 25 complex; r 1401 26 complex; r 1401 27 complex; r 1401 28 complex.

Boundary reactions, cytoplasm, leaves the system: r 1401 29 complex; r 1401 3 complex; r 1401 4 complex; r 1401 5 complex; r 1401 6 complex; r 1401 7 complex; r 1401 8 complex; r 1401 9 complex; r 1402 1 complex; r 1402 10 complex; r 1402 11 complex; r 1402 12 complex; r 1402 13 complex; r 1402 14 complex; r 1402 15 complex; r 1402 16 complex; r 1402 17 complex; r 1402 18 complex; r 1402 19 complex; r 1402 2 complex; r 1402 20 complex; r 1402 21 complex; r 1402 22 complex; r 1402 23 complex; r 1402 24 complex; r 1402 25 complex; r 1402 26 complex; r 1402 27 complex; r 1402 28 complex; r 1402 29 complex; r 1402 3 complex; r 1402 4 complex; r 1402 5 complex; r 1402 6 complex; r 1402 7 complex; r 1402 8 complex; r 1402 9 complex; r 1403 1 complex; r 1403 10 complex; r 1403 11 complex; r 1403 12 complex; r 1403 13 complex; r 1403 14 complex; r 1403 15 complex; r 1403 16 complex; r 1403 17 complex; r 1403 18 complex; r 1403 19 complex; r 1403 2 complex; r 1403 20 complex; r 1403 21 complex; r 1403 22 complex; r 1403 23 complex; r 1403 24 complex; r 1403 25 complex; r 1403 26 complex; r 1403 27 complex; r 1403 28 complex; r 1403 29 complex; r 1403 3 complex; r 1403 4 complex; r 1403 5 complex; r 1403 6 complex; r 1403 7 complex; r 1403 8 complex; r 1403 9 complex; r 1404 1 complex; r 1404 2 complex; r 1404 3 complex; r 1404 4 complex; r 1404 5 complex; r 1405 10 fwd complex; r 1405 10 rvs complex; r 1405 1 fwd complex; r 1405 1 rvs complex; r 1405 2 fwd complex; r 1405 2 rvs complex; r 1405 3 fwd complex; r 1405 3 rvs complex; r 1405 4 fwd complex; r 1405 4 rvs complex; r 1405 5 fwd complex; r 1405 5 rvs complex; r 1405 6 fwd complex; r 1405 6 rvs complex; r 1405 7 fwd complex; r 1405 7 rvs complex; r 1405 8 fwd complex; r 1405 8 rvs complex; r 1405 9 fwd complex; r 1405 9 rvs complex; r 1406 1 fwd complex; r 1406 1 rvs complex; r 1406 2 fwd complex; r 1406 2 rvs complex; r 1406 3 fwd complex; r 1406 3 rvs complex; r 1406 4 fwd complex; r 1406 4 rvs complex; r 1407 10 fwd complex; r 1407 10 rvs complex; r 1407 1 fwd complex; r 1407 1 rvs complex; r 1407 2 fwd complex; r 1407 2 rvs complex; r 1407 3 fwd complex; r 1407 3 rvs complex; r 1407 4 fwd complex; r 1407 4 rvs complex; r 1407 5 fwd complex; r 1407 5 rvs complex; r 1407 6 fwd complex; r 1407 6 rvs complex; r 1407 7 fwd complex; r 1407 7 rvs complex; r 1407 8 fwd complex; r 1407 8 rvs complex; r 1407 9 fwd complex; r 1407 9 rvs complex; r 1408 1 fwd complex; r 1408 1 rvs complex; r 1408 2 fwd complex; r 1408 2 rvs complex; r 1408 3 fwd complex; r 1408 3 rvs complex; r 1408 4 fwd complex; r 1408 4 rvs complex; r 1408 5 fwd complex; r 1408 5 rvs complex; r 1408 6 fwd complex; r 1408 6 rvs complex; r 1408 7 fwd complex; r 1408 7 rvs complex; r 1408 8 fwd complex; r 1408 8 rvs complex; r 1409 10 fwd complex; r 1409 10 rvs complex; r 1409 1 fwd complex; r 1409 1 rvs complex; r 1409 2 fwd complex; r 1409 2 rvs complex; r 1409 3 fwd complex; r 1409 3 rvs complex; r 1409 4 fwd complex; r 1409 4 rvs complex; r 1409 5 fwd complex; r 1409 5 rvs complex; r 1409 6 fwd complex; r 1409 6 rvs complex; r 1409 7 fwd complex.

Boundary reactions, cytoplasm, leaves the system: r 1409 7 rvs complex; r 1409 8 fwd complex; r 1409 8 rvs complex; r 1409 9 fwd complex; r 1409 9 rvs complex; r 1410 1 fwd complex; r 1410 1 rvs complex; r 1410 2 fwd complex; r 1410 2 rvs complex; r 1410 3 fwd complex; r 1410 3 rvs complex; r 1410 4 fwd complex; r 1410 4 rvs complex; r 1410 5 fwd complex; r 1410 5 rvs complex; r 1411 1 fwd complex; r 1411 1 rvs complex; r 1411 2 fwd complex; r 1411 2 rvs complex; r 1411 3 fwd complex; r 1411 3 rvs complex; r 1411 4 fwd complex; r 1411 4 rvs complex; r 1411 5 fwd complex; r 1411 5 rvs complex; r 1412 1 fwd complex; r 1412 1 rvs complex; r 1412 2 fwd complex; r 1412 2 rvs complex; r 1412 3 fwd complex; r 1412 3 rvs complex; r 1412 4 fwd complex; r 1412 4 rvs complex; r 1412 5 fwd complex; r 1412 5 rvs complex; r 1412 6 fwd complex; r 1412 6 rvs complex; r 1412 7 fwd complex; r 1412 7 rvs complex; r 1412 8 fwd complex; r 1412 8 rvs complex; r 1413 1 fwd complex; r 1413 1 rvs complex; r 1413 2 fwd complex; r 1413 2 rvs complex; r 1413 3 fwd complex; r 1413 3 rvs complex; r 1413 4 fwd complex; r 1413 4 rvs complex; r 1413 5 fwd complex; r 1413 5 rvs complex; r 1413 6 fwd complex; r 1413 6 rvs complex; r 1413 7 fwd complex; r 1413 7 rvs complex; r 1413 8 fwd complex; r 1413 8 rvs complex; r 1414 1 fwd complex; r 1414 1 rvs complex; r 1414 2 fwd complex; r 1414 2 rvs complex; r 1414 3 fwd complex; r 1414 3 rvs complex; r 1414 4 fwd complex; r 1414 4 rvs complex; r 1414 5 fwd complex; r 1414 5 rvs complex; r 1414 6 fwd complex; r 1414 6 rvs complex; r 1414 7 fwd complex; r 1414 7 rvs complex; r 1414 8 fwd complex; r 1414 8 rvs complex; r 1414 9 fwd complex; r 1414 9 rvs complex; r 1415 10 fwd complex; r 1415 10 rvs complex; r 1415 11 fwd complex; r 1415 11 rvs complex; r 1415 12 fwd complex; r 1415 12 rvs complex; r 1415 13 fwd complex; r 1415 13 rvs complex; r 1415 14 fwd complex; r 1415 14 rvs complex; r 1415 15 fwd complex; r 1415 15 rvs complex; r 1415 16 fwd complex; r 1415 16 rvs complex; r 1415 17 fwd complex; r 1415 17 rvs complex; r 1415 18 fwd complex; r 1415 18 rvs complex; r 1415 19 fwd complex; r 1415 19 rvs complex; r 1415 1 fwd complex; r 1415 1 rvs complex; r 1415 20 fwd complex; r 1415 20 rvs complex; r 1415 21 fwd complex; r 1415 21 rvs complex; r 1415 2 fwd complex; r 1415 2 rvs complex; r 1415 3 fwd complex; r 1415 3 rvs complex; r 1415 4 fwd complex; r 1415 4 rvs complex; r 1415 5 fwd complex; r 1415 5 rvs complex; r 1415 6 fwd complex; r 1415 6 rvs complex; r 1415 7 fwd complex; r 1415 7 rvs complex; r 1415 8 fwd complex; r 1415 8 rvs complex; r 1415 9 fwd complex; r 1415 9 rvs complex; r 1416 1 fwd complex; r 1416 1 rvs complex; r 1416 2 fwd complex; r 1416 2 rvs complex; r 1416 3 fwd complex; r 1416 3 rvs complex; r 1416 4 fwd complex; r 1416 4 rvs complex; r 1416 5 fwd complex; r 1416 5 rvs complex; r 1416 6 fwd complex; r 1416 6 rvs complex; r 1416 7 fwd complex; r 1416 7 rvs complex; r 1416 8 fwd complex; r 1416 8 rvs complex; r 1417 1 fwd complex; r 1417 1 rvs complex; r 1417 2 fwd complex; r 1417 2 rvs complex; r 1417 3 fwd complex; r 1417 3 rvs complex; r 1417 4 fwd complex; r 1417 4 rvs complex; r 1418 10 fwd complex; r 1418 10 rvs complex; r 1418 11 fwd complex; r 1418 11 rvs complex; r 1418 12 fwd complex; r 1418 12 rvs complex; r 1418 1 fwd complex; r 1418 1 rvs complex; r 1418 2 fwd complex.

Boundary reactions, cytoplasm, leaves the system: r 1418 2 rvs complex; r 1418 3 fwd complex; r 1418 3 rvs complex; r 1418 4 fwd complex; r 1418 4 rvs complex; r 1418 5 fwd complex; r 1418 5 rvs complex; r 1418 6 fwd complex; r 1418 6 rvs complex; r 1418 7 fwd complex; r 1418 7 rvs complex; r 1418 8 fwd complex; r 1418 8 rvs complex; r 1418 9 fwd complex; r 1418 9 rvs complex; r 1419 1 fwd complex; r 1419 1 rvs complex; r 1419 2 fwd complex; r 1419 2 rvs complex; r 1419 3 fwd complex; r 1419 3 rvs complex; r 1419 4 fwd complex; r 1419 4 rvs complex; r 1419 5 fwd complex; r 1419 5 rvs complex; r 1419 6 fwd complex; r 1419 6 rvs complex; r 1419 7 fwd complex; r 1419 7 rvs complex; r 1419 8 fwd complex; r 1419 8 rvs complex; r 1419 9 fwd complex; r 1419 9 rvs complex; r 1420 1 fwd complex; r 1420 1 rvs complex; r 1420 2 fwd complex; r 1420 2 rvs complex; r 1420 3 fwd complex; r 1420 3 rvs complex; r 1420 4 fwd complex; r 1420 4 rvs complex; r 1420 5 fwd complex; r 1420 5 rvs complex; r 1420 6 fwd complex; r 1420 6 rvs complex; r 1421 fwd complex; r 1421 rvs complex; r 1422 1 fwd complex; r 1422 1 rvs complex; r 1422 2 fwd complex; r 1422 2 rvs complex; r 1422 3 fwd complex; r 1422 3 rvs complex; r 1422 4 fwd complex; r 1422 4 rvs complex; r 1422 5 fwd complex; r 1422 5 rvs complex; r 1422 6 fwd complex; r 1422 6 rvs complex; r 1423 10 fwd complex; r 1423 10 rvs complex; r 1423 11 fwd complex; r 1423 11 rvs complex; r 1423 1 fwd complex; r 1423 1 rvs complex; r 1423 2 fwd complex; r 1423 2 rvs complex; r 1423 3 fwd complex; r 1423 3 rvs complex; r 1423 4 fwd complex; r 1423 4 rvs complex; r 1423 5 fwd complex; r 1423 5 rvs complex; r 1423 6 fwd complex; r 1423 6 rvs complex; r 1423 7 fwd complex; r 1423 7 rvs complex; r 1423 8 fwd complex; r 1423 8 rvs complex; r 1423 9 fwd complex; r 1423 9 rvs complex; r 1424 10 fwd complex; r 1424 10 rvs complex; r 1424 11 fwd complex; r 1424 11 rvs complex; r 1424 1 fwd complex; r 1424 1 rvs complex; r 1424 2 fwd complex; r 1424 2 rvs complex; r 1424 3 fwd complex; r 1424 3 rvs complex; r 1424 4 fwd complex; r 1424 4 rvs complex; r 1424 5 fwd complex; r 1424 5 rvs complex; r 1424 6 fwd complex; r 1424 6 rvs complex; r 1424 7 fwd complex; r 1424 7 rvs complex; r 1424 8 fwd complex; r 1424 8 rvs complex; r 1424 9 fwd complex; r 1424 9 rvs complex; r 1425 10 fwd complex; r 1425 10 rvs complex; r 1425 11 fwd complex; r 1425 11 rvs complex; r 1425 12 fwd complex; r 1425 12 rvs complex; r 1425 13 fwd complex; r 1425 13 rvs complex; r 1425 14 fwd complex; r 1425 14 rvs complex; r 1425 15 fwd complex; r 1425 15 rvs complex; r 1425 16 fwd complex; r 1425 16 rvs complex; r 1425 17 fwd complex; r 1425 17 rvs complex; r 1425 18 fwd complex; r 1425 18 rvs complex; r 1425 19 fwd complex; r 1425 19 rvs complex; r 1425 1 fwd complex; r 1425 1 rvs complex; r 1425 20 fwd complex; r 1425 20 rvs complex; r 1425 21 fwd complex; r 1425 21 rvs complex; r 1425 22 fwd complex; r 1425 22 rvs complex; r 1425 23 fwd complex; r 1425 23 rvs complex; r 1425 2 fwd complex; r 1425 2 rvs complex; r 1425 3 fwd complex; r 1425 3 rvs complex; r 1425 4 fwd complex; r 1425 4 rvs complex; r 1425 5 fwd complex; r 1425 5 rvs complex; r 1425 6 fwd complex; r 1425 6 rvs complex; r 1425 7 fwd complex; r 1425 7 rvs complex; r 1425 8 fwd complex; r 1425 8 rvs complex; r 1425 9 fwd complex; r 1425 9 rvs complex; r 1426 10 fwd complex.

Boundary reactions, cytoplasm, leaves the system: r 1426 10 rvs complex; r 1426 11 fwd complex; r 1426 11 rvs complex; r 1426 12 fwd complex; r 1426 12 rvs complex; r 1426 13 fwd complex; r 1426 13 rvs complex; r 1426 14 fwd complex; r 1426 14 rvs complex; r 1426 15 fwd complex; r 1426 15 rvs complex; r 1426 16 fwd complex; r 1426 16 rvs complex; r 1426 1 fwd complex; r 1426 1 rvs complex; r 1426 2 fwd complex; r 1426 2 rvs complex; r 1426 3 fwd complex; r 1426 3 rvs complex; r 1426 4 fwd complex; r 1426 4 rvs complex; r 1426 5 fwd complex; r 1426 5 rvs complex; r 1426 6 fwd complex; r 1426 6 rvs complex; r 1426 7 fwd complex; r 1426 7 rvs complex; r 1426 8 fwd complex; r 1426 8 rvs complex; r 1426 9 fwd complex; r 1426 9 rvs complex; r 1427 1 fwd complex; r 1427 1 rvs complex; r 1427 2 fwd complex; r 1427 2 rvs complex; r 1428 1 fwd complex; r 1428 1 rvs complex; r 1428 2 fwd complex; r 1428 2 rvs complex; r 1428 3 fwd complex; r 1428 3 rvs complex; r 1428 4 fwd complex; r 1428 4 rvs complex; r 1428 5 fwd complex; r 1428 5 rvs complex; r 1429 1 fwd complex; r 1429 1 rvs complex; r 1429 2 fwd complex; r 1429 2 rvs complex; r 1429 3 fwd complex; r 1429 3 rvs complex; r 1429 4 fwd complex; r 1429 4 rvs complex; r 1429 5 fwd complex; r 1429 5 rvs complex; r 1429 6 fwd complex; r 1429 6 rvs complex; r 1429 7 fwd complex; r 1429 7 rvs complex; r 1429 8 fwd complex; r 1429 8 rvs complex; r 1430 10 fwd complex; r 1430 10 rvs complex; r 1430 1 fwd complex; r 1430 1 rvs complex; r 1430 2 fwd complex; r 1430 2 rvs complex; r 1430 3 fwd complex; r 1430 3 rvs complex; r 1430 4 fwd complex; r 1430 4 rvs complex; r 1430 5 fwd complex; r 1430 5 rvs complex; r 1430 6 fwd complex; r 1430 6 rvs complex; r 1430 7 fwd complex; r 1430 7 rvs complex; r 1430 8 fwd complex; r 1430 8 rvs complex; r 1430 9 fwd complex; r 1430 9 rvs complex; r 1431 10 fwd complex; r 1431 10 rvs complex; r 1431 1 fwd complex; r 1431 1 rvs complex; r 1431 2 fwd complex; r 1431 2 rvs complex; r 1431 3 fwd complex; r 1431 3 rvs complex; r 1431 4 fwd complex; r 1431 4 rvs complex; r 1431 5 fwd complex; r 1431 5 rvs complex; r 1431 6 fwd complex; r 1431 6 rvs complex; r 1431 7 fwd complex; r 1431 7 rvs complex; r 1431 8 fwd complex; r 1431 8 rvs complex; r 1431 9 fwd complex; r 1431 9 rvs complex; r 1432 1 fwd complex; r 1432 1 rvs complex; r 1432 2 fwd complex; r 1432 2 rvs complex; r 1432 3 fwd complex; r 1432 3 rvs complex; r 1432 4 fwd complex; r 1432 4 rvs complex; r 1432 5 fwd complex; r 1432 5 rvs complex; r 1432 6 fwd complex; r 1432 6 rvs complex; r 1432 7 fwd complex; r 1432 7 rvs complex; r 1432 8 fwd complex; r 1432 8 rvs complex; r 1433 1 fwd complex; r 1433 1 rvs complex; r 1433 2 fwd complex; r 1433 2 rvs complex; r 1433 3 fwd complex; r 1433 3 rvs complex; r 1433 4 fwd complex; r 1433 4 rvs complex; r 1433 5 fwd complex; r 1433 5 rvs complex; r 1433 6 fwd complex; r 1433 6 rvs complex; r 1433 7 fwd complex; r 1433 7 rvs complex; r 1433 8 fwd complex; r 1433 8 rvs complex; r 1433 9 fwd complex; r 1433 9 rvs complex; r 1434 10 fwd complex; r 1434 10 rvs complex; r 1434 11 fwd complex; r 1434 11 rvs complex; r 1434 12 fwd complex; r 1434 12 rvs complex; r 1434 13 fwd complex; r 1434 13 rvs complex; r 1434 14 fwd complex; r 1434 14 rvs complex; r 1434 15 fwd complex; r 1434 15 rvs complex; r 1434 16 fwd complex; r 1434 16 rvs complex; r 1434 1 fwd complex.

Boundary reactions, cytoplasm, leaves the system: r 1434 1 rvs complex; r 1434 2 fwd complex; r 1434 2 rvs complex; r 1434 3 fwd complex; r 1434 3 rvs complex; r 1434 4 fwd complex; r 1434 4 rvs complex; r 1434 5 fwd complex; r 1434 5 rvs complex; r 1434 6 fwd complex; r 1434 6 rvs complex; r 1434 7 fwd complex; r 1434 7 rvs complex; r 1434 8 fwd complex; r 1434 8 rvs complex; r 1434 9 fwd complex; r 1434 9 rvs complex; r 1435 10 fwd complex; r 1435 10 rvs complex; r 1435 11 fwd complex; r 1435 11 rvs complex; r 1435 12 fwd complex; r 1435 12 rvs complex; r 1435 13 fwd complex; r 1435 13 rvs complex; r 1435 14 fwd complex; r 1435 14 rvs complex; r 1435 15 fwd complex; r 1435 15 rvs complex; r 1435 16 fwd complex; r 1435 16 rvs complex; r 1435 17 fwd complex; r 1435 17 rvs complex; r 1435 18 fwd complex; r 1435 18 rvs complex; r 1435 19 fwd complex; r 1435 19 rvs complex; r 1435 1 fwd complex; r 1435 1 rvs complex; r 1435 20 fwd complex; r 1435 20 rvs complex; r 1435 21 fwd complex; r 1435 21 rvs complex; r 1435 2 fwd complex; r 1435 2 rvs complex; r 1435 3 fwd complex; r 1435 3 rvs complex; r 1435 4 fwd complex; r 1435 4 rvs complex; r 1435 5 fwd complex; r 1435 5 rvs complex; r 1435 6 fwd complex; r 1435 6 rvs complex; r 1435 7 fwd complex; r 1435 7 rvs complex; r 1435 8 fwd complex; r 1435 8 rvs complex; r 1435 9 fwd complex; r 1435 9 rvs complex; r 1436 10 fwd complex; r 1436 10 rvs complex; r 1436 11 fwd complex; r 1436 11 rvs complex; r 1436 12 fwd complex; r 1436 12 rvs complex; r 1436 13 fwd complex; r 1436 13 rvs complex; r 1436 14 fwd complex; r 1436 14 rvs complex; r 1436 15 fwd complex; r 1436 15 rvs complex; r 1436 16 fwd complex; r 1436 16 rvs complex; r 1436 17 fwd complex; r 1436 17 rvs complex; r 1436 18 fwd complex; r 1436 18 rvs complex; r 1436 19 fwd complex; r 1436 19 rvs complex; r 1436 1 fwd complex; r 1436 1 rvs complex; r 1436 20 fwd complex; r 1436 20 rvs complex; r 1436 21 fwd complex; r 1436 21 rvs complex; r 1436 2 fwd complex; r 1436 2 rvs complex; r 1436 3 fwd complex; r 1436 3 rvs complex; r 1436 4 fwd complex; r 1436 4 rvs complex; r 1436 5 fwd complex; r 1436 5 rvs complex; r 1436 6 fwd complex; r 1436 6 rvs complex; r 1436 7 fwd complex; r 1436 7 rvs complex; r 1436 8 fwd complex; r 1436 8 rvs complex; r 1436 9 fwd complex; r 1436 9 rvs complex; r 1437 1 fwd complex; r 1437 1 rvs complex; r 1437 2 fwd complex; r 1437 2 rvs complex; r 1437 3 fwd complex; r 1437 3 rvs complex; r 1437 4 fwd complex; r 1437 4 rvs complex; r 1437 5 fwd complex; r 1437 5 rvs complex; r 1437 6 fwd complex; r 1437 6 rvs complex; r 1437 7 fwd complex; r 1437 7 rvs complex; r 1437 8 fwd complex; r 1437 8 rvs complex; r 1437 9 fwd complex; r 1437 9 rvs complex; r 1438 1 fwd complex; r 1438 1 rvs complex; r 1438 2 fwd complex; r 1438 2 rvs complex; r 1438 3 fwd complex; r 1438 3 rvs complex; r 1438 4 fwd complex; r 1438 4 rvs complex; r 1438 5 fwd complex; r 1438 5 rvs complex; r 1439 1 fwd complex; r 1439 1 rvs complex; r 1439 2 fwd complex; r 1439 2 rvs complex; r 1439 3 fwd complex; r 1439 3 rvs complex; r 1439 4 fwd complex; r 1439 4 rvs complex; r 1440 1 fwd complex; r 1440 1 rvs complex; r 1440 2 fwd complex; r 1440 2 rvs complex; r 1440 3 fwd complex; r 1440 3 rvs complex; r 1440 4 fwd complex; r 1440 4 rvs complex; r 1441 10 fwd complex; r 1441 10 rvs complex; r 1441 11 fwd complex; r 1441 11 rvs complex; r 1441 12 fwd complex.

Boundary reactions, cytoplasm, leaves the system: r 1441 12 rvs complex; r 1441 13 fwd complex; r 1441 13 rvs complex; r 1441 14 fwd complex; r 1441 14 rvs complex; r 1441 15 fwd complex; r 1441 15 rvs complex; r 1441 16 fwd complex; r 1441 16 rvs complex; r 1441 17 fwd complex; r 1441 17 rvs complex; r 1441 18 fwd complex; r 1441 18 rvs complex; r 1441 19 fwd complex; r 1441 19 rvs complex; r 1441 1 fwd complex; r 1441 1 rvs complex; r 1441 20 fwd complex; r 1441 20 rvs complex; r 1441 21 fwd complex; r 1441 21 rvs complex; r 1441 2 fwd complex; r 1441 2 rvs complex; r 1441 3 fwd complex; r 1441 3 rvs complex; r 1441 4 fwd complex; r 1441 4 rvs complex; r 1441 5 fwd complex; r 1441 5 rvs complex; r 1441 6 fwd complex; r 1441 6 rvs complex; r 1441 7 fwd complex; r 1441 7 rvs complex; r 1441 8 fwd complex; r 1441 8 rvs complex; r 1441 9 fwd complex; r 1441 9 rvs complex; r 1442 10 fwd complex; r 1442 10 rvs complex; r 1442 1 fwd complex; r 1442 1 rvs complex; r 1442 2 fwd complex; r 1442 2 rvs complex; r 1442 3 fwd complex; r 1442 3 rvs complex; r 1442 4 fwd complex; r 1442 4 rvs complex; r 1442 5 fwd complex; r 1442 5 rvs complex; r 1442 6 fwd complex; r 1442 6 rvs complex; r 1442 7 fwd complex; r 1442 7 rvs complex; r 1442 8 fwd complex; r 1442 8 rvs complex; r 1442 9 fwd complex; r 1442 9 rvs complex; r 1443 1 fwd complex; r 1443 1 rvs complex; r 1443 2 fwd complex; r 1443 2 rvs complex; r 1444 1 fwd complex; r 1444 1 rvs complex; r 1444 2 fwd complex; r 1444 2 rvs complex; r 1444 3 fwd complex; r 1444 3 rvs complex; r 1444 4 fwd complex; r 1444 4 rvs complex; r 1444 5 fwd complex; r 1444 5 rvs complex; r 1444 6 fwd complex; r 1444 6 rvs complex; r 1444 7 fwd complex; r 1444 7 rvs complex; r 1445 1 fwd complex; r 1445 1 rvs complex; r 1445 2 fwd complex; r 1445 2 rvs complex; r 1445 3 fwd complex; r 1445 3 rvs complex; r 1445 4 fwd complex; r 1445 4 rvs complex; r 1445 5 fwd complex; r 1445 5 rvs complex; r 1445 6 fwd complex; r 1445 6 rvs complex; r 1445 7 fwd complex; r 1445 7 rvs complex; r 1446 1 fwd complex; r 1446 1 rvs complex; r 1446 2 fwd complex; r 1446 2 rvs complex; r 1447 10 fwd complex; r 1447 10 rvs complex; r 1447 1 fwd complex; r 1447 1 rvs complex; r 1447 2 fwd complex; r 1447 2 rvs complex; r 1447 3 fwd complex; r 1447 3 rvs complex; r 1447 4 fwd complex; r 1447 4 rvs complex; r 1447 5 fwd complex; r 1447 5 rvs complex; r 1447 6 fwd complex; r 1447 6 rvs complex; r 1447 7 fwd complex; r 1447 7 rvs complex; r 1447 8 fwd complex; r 1447 8 rvs complex; r 1447 9 fwd complex; r 1447 9 rvs complex; r 1448 1 fwd complex; r 1448 1 rvs complex; r 1448 2 fwd complex; r 1448 2 rvs complex; r 1448 3 fwd complex; r 1448 3 rvs complex; r 1448 4 fwd complex; r 1448 4 rvs complex; r 1448 5 fwd complex; r 1448 5 rvs complex; r 1448 6 fwd complex; r 1448 6 rvs complex; r 1448 7 fwd complex; r 1448 7 rvs complex; r 1449 1 fwd complex; r 1449 1 rvs complex; r 1449 2 fwd complex; r 1449 2 rvs complex; r 1449 3 fwd complex; r 1449 3 rvs complex; r 1449 4 fwd complex; r 1449 4 rvs complex; r 1449 5 fwd complex; r 1449 5 rvs complex; r 1449 6 fwd complex; r 1449 6 rvs complex; r 1449 7 fwd complex; r 1449 7 rvs complex; r 1449 8 fwd complex; r 1449 8 rvs complex; r 1449 9 fwd complex; r 1449 9 rvs complex; r 1450 1 fwd complex; r 1450 1 rvs complex; r 1450 2 fwd complex; r 1450 2 rvs complex; r 1450 3 fwd complex.

Boundary reactions, cytoplasm, leaves the system: r 1450 3 rvs complex; r 1451 10 fwd complex; r 1451 10 rvs complex; r 1451 11 fwd complex; r 1451 11 rvs complex; r 1451 12 fwd complex; r 1451 12 rvs complex; r 1451 13 fwd complex; r 1451 13 rvs complex; r 1451 1 fwd complex; r 1451 1 rvs complex; r 1451 2 fwd complex; r 1451 2 rvs complex; r 1451 3 fwd complex; r 1451 3 rvs complex; r 1451 4 fwd complex; r 1451 4 rvs complex; r 1451 5 fwd complex; r 1451 5 rvs complex; r 1451 6 fwd complex; r 1451 6 rvs complex; r 1451 7 fwd complex; r 1451 7 rvs complex; r 1451 8 fwd complex; r 1451 8 rvs complex; r 1451 9 fwd complex; r 1451 9 rvs complex; r 1452 10 fwd complex; r 1452 10 rvs complex; r 1452 11 fwd complex; r 1452 11 rvs complex; r 1452 12 fwd complex; r 1452 12 rvs complex; r 1452 13 fwd complex; r 1452 13 rvs complex; r 1452 14 fwd complex; r 1452 14 rvs complex; r 1452 15 fwd complex; r 1452 15 rvs complex; r 1452 16 fwd complex; r 1452 16 rvs complex; r 1452 17 fwd complex; r 1452 17 rvs complex; r 1452 18 fwd complex; r 1452 18 rvs complex; r 1452 19 fwd complex; r 1452 19 rvs complex; r 1452 1 fwd complex; r 1452 1 rvs complex; r 1452 20 fwd complex; r 1452 20 rvs complex; r 1452 21 fwd complex; r 1452 21 rvs complex; r 1452 22 fwd complex; r 1452 22 rvs complex; r 1452 23 fwd complex; r 1452 23 rvs complex; r 1452 24 fwd complex; r 1452 24 rvs complex; r 1452 25 fwd complex; r 1452 25 rvs complex; r 1452 26 fwd complex; r 1452 26 rvs complex; r 1452 2 fwd complex; r 1452 2 rvs complex; r 1452 3 fwd complex; r 1452 3 rvs complex; r 1452 4 fwd complex; r 1452 4 rvs complex; r 1452 5 fwd complex; r 1452 5 rvs complex; r 1452 6 fwd complex; r 1452 6 rvs complex; r 1452 7 fwd complex; r 1452 7 rvs complex; r 1452 8 fwd complex; r 1452 8 rvs complex; r 1452 9 fwd complex; r 1452 9 rvs complex; r 1453 10 fwd complex; r 1453 10 rvs complex; r 1453 11 fwd complex; r 1453 11 rvs complex; r 1453 12 fwd complex; r 1453 12 rvs complex; r 1453 13 fwd complex; r 1453 13 rvs complex; r 1453 14 fwd complex; r 1453 14 rvs complex; r 1453 15 fwd complex; r 1453 15 rvs complex; r 1453 16 fwd complex; r 1453 16 rvs complex; r 1453 17 fwd complex; r 1453 17 rvs complex; r 1453 18 fwd complex; r 1453 18 rvs complex; r 1453 19 fwd complex; r 1453 19 rvs complex; r 1453 1 fwd complex; r 1453 1 rvs complex; r 1453 20 fwd complex; r 1453 20 rvs complex; r 1453 21 fwd complex; r 1453 21 rvs complex; r 1453 22 fwd complex; r 1453 22 rvs complex; r 1453 23 fwd complex; r 1453 23 rvs complex; r 1453 2 fwd complex; r 1453 2 rvs complex; r 1453 3 fwd complex; r 1453 3 rvs complex; r 1453 4 fwd complex; r 1453 4 rvs complex; r 1453 5 fwd complex; r 1453 5 rvs complex; r 1453 6 fwd complex; r 1453 6 rvs complex; r 1453 7 fwd complex; r 1453 7 rvs complex; r 1453 8 fwd complex; r 1453 8 rvs complex; r 1453 9 fwd complex; r 1453 9 rvs complex; r 1454 1 fwd complex; r 1454 1 rvs complex; r 1454 2 fwd complex; r 1454 2 rvs complex; r 1454 3 fwd complex; r 1454 3 rvs complex; r 1454 4 fwd complex; r 1454 4 rvs complex; r 1454 5 fwd complex; r 1454 5 rvs complex; r 1454 6 fwd complex; r 1454 6 rvs complex; r 1455 10 fwd complex; r 1455 10 rvs complex; r 1455 11 fwd complex; r 1455 11 rvs complex; r 1455 12 fwd complex; r 1455 12 rvs complex; r 1455 13 fwd complex; r 1455 13 rvs complex; r 1455 14 fwd complex; r 1455 14 rvs complex; r 1455 15 fwd complex; r 1455 15 rvs complex; r 1455 16 fwd complex.

Boundary reactions, cytoplasm, leaves the system: r 1455 16 rvs complex; r 1455 17 fwd complex; r 1455 17 rvs complex; r 1455 18 fwd complex; r 1455 18 rvs complex; r 1455 19 fwd complex; r 1455 19 rvs complex; r 1455 1 fwd complex; r 1455 1 rvs complex; r 1455 20 fwd complex; r 1455 20 rvs complex; r 1455 21 fwd complex; r 1455 21 rvs complex; r 1455 22 fwd complex; r 1455 22 rvs complex; r 1455 2 fwd complex; r 1455 2 rvs complex; r 1455 3 fwd complex; r 1455 3 rvs complex; r 1455 4 fwd complex; r 1455 4 rvs complex; r 1455 5 fwd complex; r 1455 5 rvs complex; r 1455 6 fwd complex; r 1455 6 rvs complex; r 1455 7 fwd complex; r 1455 7 rvs complex; r 1455 8 fwd complex; r 1455 8 rvs complex; r 1455 9 fwd complex; r 1455 9 rvs complex; r 1456 1 fwd complex; r 1456 1 rvs complex; r 1456 2 fwd complex; r 1456 2 rvs complex; r 1456 3 fwd complex; r 1456 3 rvs complex; r 1456 4 fwd complex; r 1456 4 rvs complex; r 1456 5 fwd complex; r 1456 5 rvs complex; r 1456 6 fwd complex; r 1456 6 rvs complex; r 1457 10 fwd complex; r 1457 10 rvs complex; r 1457 11 fwd complex; r 1457 11 rvs complex; r 1457 12 fwd complex; r 1457 12 rvs complex; r 1457 13 fwd complex; r 1457 13 rvs complex; r 1457 14 fwd complex; r 1457 14 rvs complex; r 1457 15 fwd complex; r 1457 15 rvs complex; r 1457 16 fwd complex; r 1457 16 rvs complex; r 1457 17 fwd complex; r 1457 17 rvs complex; r 1457 18 fwd complex; r 1457 18 rvs complex; r 1457 19 fwd complex; r 1457 19 rvs complex; r 1457 1 fwd complex; r 1457 1 rvs complex; r 1457 2 fwd complex; r 1457 2 rvs complex; r 1457 3 fwd complex; r 1457 3 rvs complex; r 1457 4 fwd complex; r 1457 4 rvs complex; r 1457 5 fwd complex; r 1457 5 rvs complex; r 1457 6 fwd complex; r 1457 6 rvs complex; r 1457 7 fwd complex; r 1457 7 rvs complex; r 1457 8 fwd complex; r 1457 8 rvs complex; r 1457 9 fwd complex; r 1457 9 rvs complex; r 1458 10 fwd complex; r 1458 10 rvs complex; r 1458 11 fwd complex; r 1458 11 rvs complex; r 1458 12 fwd complex; r 1458 12 rvs complex; r 1458 13 fwd complex; r 1458 13 rvs complex; r 1458 14 fwd complex; r 1458 14 rvs complex; r 1458 15 fwd complex; r 1458 15 rvs complex; r 1458 16 fwd complex; r 1458 16 rvs complex; r 1458 17 fwd complex; r 1458 17 rvs complex; r 1458 18 fwd complex; r 1458 18 rvs complex; r 1458 19 fwd complex; r 1458 19 rvs complex; r 1458 1 fwd complex; r 1458 1 rvs complex; r 1458 20 fwd complex; r 1458 20 rvs complex; r 1458 21 fwd complex; r 1458 21 rvs complex; r 1458 22 fwd complex; r 1458 22 rvs complex; r 1458 23 fwd complex; r 1458 23 rvs complex; r 1458 24 fwd complex; r 1458 24 rvs complex; r 1458 2 fwd complex; r 1458 2 rvs complex; r 1458 3 fwd complex; r 1458 3 rvs complex; r 1458 4 fwd complex; r 1458 4 rvs complex; r 1458 5 fwd complex; r 1458 5 rvs complex; r 1458 6 fwd complex; r 1458 6 rvs complex; r 1458 7 fwd complex; r 1458 7 rvs complex; r 1458 8 fwd complex; r 1458 8 rvs complex; r 1458 9 fwd complex; r 1458 9 rvs complex; r 1459 10 fwd complex; r 1459 10 rvs complex; r 1459 11 fwd complex; r 1459 11 rvs complex; r 1459 12 fwd complex; r 1459 12 rvs complex; r 1459 13 fwd complex; r 1459 13 rvs complex; r 1459 14 fwd complex; r 1459 14 rvs complex; r 1459 15 fwd complex; r 1459 15 rvs complex; r 1459 16 fwd complex; r 1459 16 rvs complex; r 1459 17 fwd complex; r 1459 17 rvs complex; r 1459 18 fwd complex; r 1459 18 rvs complex; r 1459 19 fwd complex; r 1459 19 rvs complex; r 1459 1 fwd complex.